Glutamate metabolism in Eubacterium siraeum 70/3
Subsystem of AGORA 1.03 Eubacterium siraeum 70/3, a genome-scale metabolic model of Eubacterium siraeum 70/3. It holds 5 reactions and 4 genes.

1. glutamate racemase, EC 5.1.1.3
   D-Glutamate <=> L-glutamate(1-)  (cytosol)

2. Glutamine Synthetase, EC 6.3.1.2
   ATP + L-glutamate(1-) + Ammonium => ADP + L-glutamine + H+ + phosphate  (cytosol)
   Genes: 657319.3.peg.2207

3. L-Glutamate:NADP+ oxidoreductase (transaminating)
   2 L-glutamate(1-) + NADP+ <=> 2-Oxoglutarate + L-glutamine + H+ + NADPH  (cytosol)
   Genes: 657319.3.peg.151 and 657319.3.peg.2360

4. glutamate dehydrogenase (NADP), EC 1.4.1.13, 1.4.1.3, 1.4.1.4
   L-glutamate(1-) + H2O + NADP+ <=> 2-Oxoglutarate + H+ + NADPH + Ammonium  (cytosol)
   Genes: 657319.3.peg.906

5. glutamate synthase (NADPH), EC 1.4.1.13
   2-Oxoglutarate + L-glutamine + H+ + NADPH => 2 L-glutamate(1-) + NADP+  (cytosol)
   Genes: 657319.3.peg.151 and 657319.3.peg.2360